Aminosugar metabolism in Escherichia coli O55 H7 str USDA 5905
Subsystem of AGORA2 Escherichia coli O55 H7 str USDA 5905, a genome-scale metabolic model of Escherichia coli O55 H7 str USDA 5905, version 2.01. It holds 13 reactions and 13 genes.

- N-acetylneuraminate → N-acetyl-D-mannosamine + Pyruvate in the cytosol. N-Acetylneuraminate lyase (EC 4.1.3.3), encoded by L241_RS08050.
- N-acetyl-D-mannosamine + ATP → N-acetyl-D-mannosamine 6-phosphate(2-) + ADP + H+ in the cytosol. N-Acetyl-D-Mannosamine Kinase (EC 2.7.1.60), encoded by L241_RS08065.
- N-acetyl-D-mannosamine 6-phosphate(2-) ⇌ N-acetyl-D-glucosamine 6-phosphate(2-) in the cytosol. N-acetylmannosamine 6-phosphate epimerase (EC 5.1.3.9), encoded by L241_RS08060.
- N-acetyl-D-glucosamine 6-phosphate(2-) + H2O → Acetate + D-Glucosamine 6-phosphate in the cytosol. N-Acetylglucosamine-6-Phosphate Deacetylase (EC 3.5.1.25), encoded by L241_RS06790.
- D-Glucosamine 6-phosphate + H2O → D-Fructose 6-phosphate + Ammonium in the cytosol. Glucosamine-6-Phosphate Deaminase (EC 3.5.99.6), encoded by L241_RS06795.
- D-Fructose 6-phosphate + L-glutamine → D-Glucosamine 6-phosphate + L-glutamate in the cytosol. Glutamine-Fructose-6-Phosphate Transaminase (EC 2.6.1.16), encoded by 926030.3.2527.peg.
- H2O + UDP-N-acetyl-alpha-D-glucosamine(2-) ⇌ N-acetyl-D-mannosamine + H+ + UDP in the cytosol. UDP-N-acetyl-D-glucosamine 2-epimerase (Hydrolysis) (EC 3.2.1.183, 5.1.3.14, 5.1.3.7), encoded by L241_RS13190.
- N-Acetyl-D-glucosamine 1-phosphate + H+ + UTP → Diphosphate + UDP-N-acetyl-alpha-D-glucosamine(2-) in the cytosol. UDP-N-Acetylglucosamine Diphosphorylase (EC 2.7.7.23), encoded by 926030.3.2528_5_4.peg.
- UDP-N-acetyl-alpha-D-glucosamine(2-) ⇌ UDP-N-acetyl-D-mannosamine in the cytosol. UDP-N-acetylglucosamine 2-epimerase (EC 5.1.3.14), encoded by L241_RS13190.
- H2O + 2 NAD+ + UDP-N-acetyl-D-mannosamine → 3 H+ + 2 NADH + UDP-N-acetyl-D-mannosaminouronate in the cytosol. UDP-N-acetyl-D-mannosamine oxidoreductase (EC 1.1.1.336), encoded by L241_RS13185.
- UDP-N-acetyl-alpha-D-glucosamine(2-) ⇌ UDP-N-acetyl-D-galactosamine(2-) in the cytosol. UDP-N-Acetylglucosamine 4-Epimerase (EC 5.1.3.7), encoded by L241_RS13910 or (L241_RS09195 or L241_RS13910).
- (R)-3-Hydroxytetradecanoyl-[acyl-carrier protein] + UDP-N-acetyl-alpha-D-glucosamine(2-) ⇌ acyl carrier protein + UDP-3-O-(3-hydroxytetradecanoyl)-N-acetylglucosamine in the cytosol. UDP-N-acetylglucosamine acyltransferase (EC 2.3.1.129), encoded by L241_RS16515.
- Phosphoenolpyruvate + UDP-N-acetyl-alpha-D-glucosamine(2-) ⇌ phosphate + UDP-N-acetyl-3-O-(1-carboxyvinyl)-D-glucosamine in the cytosol. UDP-N-acetylglucosamine 1-carboxyvinyltransferase (EC 2.5.1.7), encoded by L241_RS08210.

Genes: L241_RS08050, L241_RS06790, L241_RS08060, L241_RS08065, L241_RS06795, 926030.3.2527.peg, L241_RS13185, L241_RS13190, L241_RS13910, L241_RS09195, L241_RS16515, L241_RS08210, 926030.3.2528_5_4.peg